Reactions with no subsystem in Lactiplantibacillus plantarum (part 2 of 2)
Subsystem of Lactobacillus plantarum strain RI-266 (Tjmoutinho/Lactobacillus), a genome-scale metabolic model of Lactiplantibacillus plantarum. It holds 289 reactions and 254 genes.

reaction | equation | compartment | EC | gene rule | PMID
14-methyl-3-oxo-hexa-decanoyl-ACP:NADP+ oxidoreductase | NADPH + H+ + 14-methyl-3-oxo-hexa-decanoyl-ACP => NADP + 14-methyl-3-hydroxy-hexa-decanoyl-ACP | cytosol | 1.1.1.0 | - | -
14-methyl-3-hydroxy-hexa-decanoyl-ACP hydro-lyase | 14-methyl-3-hydroxy-hexa-decanoyl-ACP => H2O + 14-methyl-trans-hexa-dec-2-enoyl-ACP | cytosol | 4.2.1.0 | - | -
14-methyl-trans-hexa-dec-2-enoyl-ACP:NAD+ oxidoreductase (A-specific) | NADH + H+ + 14-methyl-trans-hexa-dec-2-enoyl-ACP => NAD + 14-methyl-hexa-decanoyl-ACP | cytosol | 1.3.1.0 | 1590_._371_._peg_._2493 | -
DNA replication | => DNA replication | cytosol | - | (1590_._371_._peg_._3372 or 1590_._371_._peg_._874) and 1590_._371_._peg_._1071 and 1590_._371_._peg_._1899 and 1590_._371_._peg_._2297 and 1590_._371_._peg_._2304 and 1590_._371_._peg_._2305 and 1590_._371_._peg_._2314 and 1590_._371_._peg_._2340 and 1590_._371_._peg_._2347 and 1590_._371_._peg_._2348 and 1590_._371_._peg_._2537 and 1590_._371_._peg_._2553 and 1590_._371_._peg_._2646 and 1590_._371_._peg_._3366 and 1590_._371_._peg_._3369 and 1590_._371_._peg_._3370 and 1590_._371_._peg_._485 and 1590_._371_._peg_._817 and 1590_._371_._peg_._828 | -
ATP:guanidinoethyyl-methyl-phosphate phosphotransferase | ATP + Guanidinoethyl methyl phosphate <=> ADP + H+ + N'-Phosphoguanidinoethyl methyl phosphate | cytosol | 2.7.3.7 | 1590_._371_._peg_._148 | -
ATP:D-ribose-5-phosphate 1-phosphotransferase | ATP + H+ + ribose-5-phosphate <=> ADP + Ribose 1,5-bisphosphate | cytosol | 2.7.1.18 | 1590_._371_._peg_._723 | -
isopentadecanoyl-lipoteichoic acid synthesis (n=24), linked, glucose substituted | 24 UDP-glucose + Isopentadecanoyllipoteichoic acid (n=24), linked, unsubstituted <=> 24 UDP + Isopentadecanoyllipoteichoic acid (n=24), linked, glucose substituted | cytosol | 2.4.1.52 | 1590_._371_._peg_._2961 or 1590_._371_._peg_._2966 or 1590_._371_._peg_._2967 or 1590_._371_._peg_._2968 | -
isohexadecanoyl-phosphatidate cytidylyltransferase | CTP + 1,2-diisohexadecanoyl-sn-glycerol 3-phosphate <=> PPi + H+ + CDP-1,2-diisohexadecanoylglycerol | cytosol | 2.7.7.41 | 1590_._371_._peg_._559 | -
rxn03463 | CMP-N-acetylneuraminate + GT1a <=> CMP + H+ + GQ1 | cytosol | 2.4.99.8 | 1590_._371_._peg_._2565 | -
Acylneuraminyl hydrolase | Neu5Ac + GT1b <=> H2O + GQ1 | cytosol | 3.2.1.18 | 1590_._371_._peg_._1016 | -
Lactose galactohydrolase | H2O + LACT <=> D-Glucose + Galactose | cytosol | 3.2.1.108, 3.2.1.23 | (1590_._371_._peg_._1750 or 1590_._371_._peg_._2849 or 1590_._371_._peg_._3080) or 1590_._371_._peg_._2836 or 1590_._371_._peg_._1749 or 1590_._371_._peg_._2836 | -
Maltodextrin glucosidase (maltopentaose) | H2O + Maltopentaose <=> D-Glucose + Maltotetraose | cytosol | - | 1590_._371_._peg_._3198 or 1590_._371_._peg_._3212 or 1590_._371_._peg_._3215 | -
Maltodextrin glucosidase (maltohexaose) | H2O + Maltohexaose <=> D-Glucose + Maltopentaose | cytosol | - | 1590_._371_._peg_._3198 or 1590_._371_._peg_._3212 or 1590_._371_._peg_._3215 | -
Maltodextrin glucosidase (maltotetraose) | H2O + Maltotetraose <=> D-Glucose + Amylotriose | cytosol | - | 1590_._371_._peg_._3198 or 1590_._371_._peg_._3212 or 1590_._371_._peg_._3215 | -
D-glucose aldose-ketose-isomerase | D-Glucose <=> D-Fructose | cytosol | 5.3.1.5 | 1590_._371_._peg_._674 | -
ATP:D-fructose 6-phosphotransferase | ATP + D-Fructose <=> ADP + H+ + D-fructose-6-phosphate | cytosol | 2.7.1.1, 2.7.1.4 | 1590_._371_._peg_._1023 or 1590_._371_._peg_._2127 or 1590_._371_._peg_._3208 | -
ITP:D-fructose-6-phosphate 1-phosphotransferase | ITP + D-fructose-6-phosphate <=> H+ + IDP + D-fructose-1,6-bisphosphate | cytosol | 2.7.1.11 | 1590_._371_._peg_._1362 or 1590_._371_._peg_._2983 | -
UTP:D-fructose-6-phosphate 1-phosphotransferase | UTP + D-fructose-6-phosphate <=> UDP + H+ + D-fructose-1,6-bisphosphate | cytosol | 2.7.1.11 | 1590_._371_._peg_._1362 or 1590_._371_._peg_._2983 | -
ADP:D-fructose-6-phosphate 1-phosphotransferase | ADP + D-fructose-6-phosphate <=> AMP + 2 H+ + D-fructose-1,6-bisphosphate | cytosol | 2.7.1.146 | 1590_._371_._peg_._1045 or 1590_._371_._peg_._2736 | -
CTP:D-fructose-6-phosphate 1-phosphotransferase | CTP + D-fructose-6-phosphate <=> H+ + CDP + D-fructose-1,6-bisphosphate | cytosol | 2.7.1.11 | 1590_._371_._peg_._1362 or 1590_._371_._peg_._2983 | -
D-Mannitol-1-phosphate:NAD+ 5-oxidoreductase | NAD + D-mannitol-1-phosphate <=> NADH + H+ + D-fructose-6-phosphate | cytosol | 1.1.1.17 | 1590_._371_._peg_._3253 or 1590_._371_._peg_._3253 | -
D-mannose-6-phosphate aldose-ketose-isomerase | D-mannose-6-phosphate <=> D-fructose-6-phosphate | cytosol | 5.3.1.8 | 1590_._371_._peg_._720 | -
D-glucose-6-phosphate aldose-ketose-isomerase | D-glucose-6-phosphate <=> D-fructose-6-phosphate | cytosol | 5.3.1.9 | 1590_._371_._peg_._674 | -
Maltodextrin glucosidase (maltoheptaose) | H2O + Maltoheptaose <=> D-Glucose + Maltohexaose | cytosol | - | 1590_._371_._peg_._3198 or 1590_._371_._peg_._3212 or 1590_._371_._peg_._3215 | -
beta-glucosidase (methyl-alpha-D-glucoside) | H2O + alpha-Methyl-D-glucoside <=> D-Glucose + Methanol | cytosol | 3.2.1.21 | 1590_._371_._peg_._1016 | -
beta-glucosidase | H2O + beta-Methylglucoside <=> D-Glucose + Methanol | cytosol | 3.2.1.21 | 1590_._371_._peg_._1016 | -
Gal-beta1->3GalNAc-beta1->4Gal-beta1->4Glc-beta1->1'Cer galactohydrolase | H2O + GA1 <=> Galactose + GA2 | cytosol | 3.2.1.23 | 1590_._371_._peg_._2836 | -
rxn06752 | H2O + GM2 <=> Neu5Ac + GA2 | cytosol | 3.2.1.18 | 1590_._371_._peg_._1016 | -
rxn06394 | Neu5Ac + LacCer <=> H2O + GM3 | cytosol | 3.2.1.18 | 1590_._371_._peg_._1016 | -
rxn03467 | H2O + GT1b <=> Neu5Ac + GD1b | cytosol | 3.2.1.18 | 1590_._371_._peg_._1016 | -
rxn06760 | Neu5Ac + GM1 <=> H2O + GD1a | cytosol | 3.2.1.18 | 1590_._371_._peg_._1016 | -
rxn03185 | CMP-N-acetylneuraminate + GD1a <=> CMP + H+ + GT1b | cytosol | 2.4.99.8 | 1590_._371_._peg_._2565 | -
rxn06759 | CMP-N-acetylneuraminate + GM1 <=> CMP + H+ + GD1b | cytosol | 2.4.99.8 | 1590_._371_._peg_._2565 | -
ATP:nucleoside-phosphate phosphotransferase | ATP + Nucleoside phosphate <=> ADP + NDP | cytosol | 2.7.4.4 | 1590_._371_._peg_._2556 | -
myristoyl-lipoteichoic acid synthesis (n=24), unlinked, D-alanine substituted | 24 ATP + 24 D-Alanine + Myristoyllipoteichoic acid (n=24), linked, unsubstituted => 24 PPi + 24 AMP + 50 H+ + Myristoyllipoteichoic acid (n=24), linked, D-alanine substituted | cytosol | - | 1590_._371_._peg_._2771 | -
L-Serine hydro-lyase (adding homocysteine) | L-Serine + Homocysteine <=> H2O + Cystathionine | cytosol | 4.2.1.22 | 1590_._371_._peg_._1222 or 1590_._371_._peg_._1222 | -
CDP-diacylglycerol synthetase (n-C14:1) | CTP + 1,2-ditetradec-7-enoyl-sn-glycerol 3-phosphate <=> PPi + H+ + CDP-1,2-ditetradec-7-enoylglycerol | cytosol | 2.7.7.41 | 1590_._371_._peg_._559 | -
NADH dehydrogenase (menaquinone-8 & 0 protons) | NADH + H+ + Menaquinone 8 => NAD + Menaquinol 8 | cytosol | 1.6.5.3 | 1590_._371_._peg_._1133 | -
galactosyltransferase I (LPS core synthesis) | UDP-glucose + glucosyl-inner core oligosaccharide lipid A <=> UDP + galactosyl-glucosyl-inner core oligosaccharide lipid A | cytosol | - | 1590_._371_._peg_._1699 | -
quinone reductase | NADH + H+ + 2-Demethylmenaquinone 8 => NAD + 2-Demethylmenaquinol 8 | cytosol | 1.6.5.2, 1.6.5.3 | 1590_._371_._peg_._1133 | -
rxn02687 | NAD + (R)-Mandelate <=> NADH + H+ + Benzoylformate | cytosol | 1.1.1.379, 1.2.1.- | 1590_._371_._peg_._617 | -
ATP:sedoheptulose 1-phosphotransferase | ATP + Volemulose <=> ADP + Sedoheptulose 1-phosphate | cytosol | 2.7.1.3 | 1590_._371_._peg_._205 | -
reduced-riboflavin:NAD+ oxidoreductase | NADH + 2 H+ + Riboflavin <=> NAD + Reduced riboflavin | cytosol | 1.5.1.30, 1.5.1.41 | 1590_._371_._peg_._2568 | -
2-Acetolactate carboxy-lyase | H+ + ALCTT => CO2 + ACTN | cytosol | 4.1.1.5 | 1590_._371_._peg_._2761 | -
NAD kinase (dTTP) | NAD + TTP <=> NADP + H+ + dTDP | cytosol | 2.7.1.23 | 1590_._371_._peg_._2078 | -
methionyl aminopeptidase | H2O + gly-pro-L => Glycine + L-Proline | cytosol | - | 1590_._371_._peg_._1221 or 1590_._371_._peg_._2572 | -
isotetradecanoyl-phosphatidate cytidylyltransferase | CTP + 1,2-diisotetradecanoyl-sn-glycerol 3-phosphate <=> PPi + H+ + CDP-1,2-diisotetradecanoylglycerol | cytosol | 2.7.7.41 | 1590_._371_._peg_._559 | -
lactate oxidation | L-Lactate + Ubiquinone-8 => Pyruvate + Ubiquinol-8 | cytosol | 1.1.2.3 | 1590_._371_._peg_._1093 or 1590_._371_._peg_._1432 or 1590_._371_._peg_._1503 or 1590_._371_._peg_._251 or 1590_._371_._peg_._32 or 1590_._371_._peg_._750 | -
2-Acetolactate pyruvate-lyase (carboxylating) | TPP + ALCTT <=> Pyruvate + 2-Hydroxyethyl-ThPP | cytosol | 2.2.1.6 | 1590_._371_._peg_._1357 | -
Biuret amidohydrolase | H2O + H+ + Biuret <=> CO2 + NH3 + Urea | cytosol | 3.5.1.84 | 1590_._371_._peg_._1333 or 1590_._371_._peg_._465 | -
D-ribose aldose-ketose-isomerase | D-Ribose <=> D-Ribulose | cytosol | 5.3.1.20 | 1590_._371_._peg_._2516 | -
isopentadecanoyl-lipoteichoic acid synthesis (n=24), unlinked, D-alanine substituted | 24 ATP + 24 D-Alanine + Isopentadecanoyllipoteichoic acid (n=24), linked, unsubstituted => 24 PPi + 24 AMP + 48 H+ + Isopentadecanoyllipoteichoic acid (n=24), linked, D-alanine substituted | cytosol | - | 1590_._371_._peg_._2771 | -
14-methyl-trans-pentadec-2-enoyl-ACP:NAD+ oxidoreductase (A-specific) | NADH + H+ + 14-methyl-trans-pentadec-2-enoyl-ACP => NAD + 14-methyl-pentadecanoyl-ACP | cytosol | 1.3.1.0 | 1590_._371_._peg_._2493 | -
Undecaprenyl-diphospho-N-acetylmuramoyl-(N-acetylglucosamine)- | ATP + NH3 + Undecaprenyl-diphospho-N-acetylmuramoyl-(N-acetylglucosamine)-L-alanyl-D-glutamyl-L-lysyl-D-alanyl-D-alanine => ADP + Phosphate + H+ + Undecaprenyl-diphospho-N-acetylmuramoyl-(N-acetylglucosamine)-L-alanyl-D-glutaminyl-L-lysyl-D-alanyl-D-alanine | cytosol | 6.3.1.2 | 1590_._371_._peg_._2585 | -
10-methyl-trans-undec-2-enoyl-ACP:NAD+ oxidoreductase (A-specific) | NADH + H+ + 10-methyl-trans-undec-2-enoyl-ACP => NAD + 10-methyl-undecanoyl-ACP | cytosol | 1.3.1.0 | 1590_._371_._peg_._2493 | -
10-methyl-undecanoyl-ACP:malonyl-[acyl-carrier-protein] C-acyltransferase (decarboxylating) | Malonyl-acyl-carrierprotein- + 10-methyl-undecanoyl-ACP => CO2 + ACP + 12-methyl-3-oxo-tridecanoyl-ACP | cytosol | 2.3.1.0 | (1590_._371_._peg_._2503 or 1590_._371_._peg_._924) and 1590_._371_._peg_._2499 | -
6-methyl-trans-hept-2-enoyl-ACP:NAD+ oxidoreductase (A-specific) | NADH + H+ + 6-methyl-trans-hept-2-enoyl-ACP => NAD + 6-methyl-heptanoyl-ACP | cytosol | 1.3.1.0 | 1590_._371_._peg_._2493 | -
6-methyl-heptanoyl-ACP:malonyl-[acyl-carrier-protein] C-acyltransferase (decarboxylating) | Malonyl-acyl-carrierprotein- + 6-methyl-heptanoyl-ACP => CO2 + ACP + 8-methyl-3-oxo-nonanoyl-ACP | cytosol | 2.3.1.0 | (1590_._371_._peg_._2503 or 1590_._371_._peg_._924) and 1590_._371_._peg_._2499 | -
guanylate kinase (GMP:dATP) | H+ + dATP + GMP <=> GDP + dADP | cytosol | - | 1590_._371_._peg_._2556 | -
rxn03282 | NAD + 5beta-Cholestane-3alpha,7alpha,26-triol <=> NADH + H+ + 3alpha,7alpha-Dihydroxy-5beta-cholestan-26-al | cytosol | 1.1.1.1 | 1590_._371_._peg_._1047 or 1590_._371_._peg_._1116 or 1590_._371_._peg_._1274 or 1590_._371_._peg_._2143 or 1590_._371_._peg_._2508 | -
Isomaltose 6-alpha-D-glucanohydrolase | H2O + Brachiose => 2 D-Glucose | cytosol | 3.2.1.10 | 1590_._371_._peg_._3198 or 1590_._371_._peg_._3212 or 1590_._371_._peg_._3215 | -
RNA transcription | => RNA transcription | cytosol | - | 1590_._371_._peg_._1069 and 1590_._371_._peg_._1368 and 1590_._371_._peg_._1369 and 1590_._371_._peg_._1400 and 1590_._371_._peg_._2538 and 1590_._371_._peg_._2802 and 1590_._371_._peg_._3397 and 1590_._371_._peg_._3398 and 1590_._371_._peg_._566 | -
farnesyl-diphosphate:farnesyl-diphosphate farnesyltransferase (4,4'-diapophytoene forming) | 2 PPi + 2 H+ + Dehydrosqualene => 2 Farnesyldiphosphate | cytosol | 2.5.1.96 | 1590_._371_._peg_._2100 | -
N-Methylhexanamide amidohydrolase | H2O + N-Methylhexanamide <=> Methanamine + Hexanoate | cytosol | 3.5.1.39 | 1590_._371_._peg_._797 | -
CDP-diacylglycerol synthetase (n-C12:0) | CTP + 1,2-didodecanoyl-sn-glycerol 3-phosphate <=> PPi + H+ + CDP-1,2-didodecanoylglycerol | cytosol | 2.7.7.41 | 1590_._371_._peg_._559 | -
alpha-D-Hexose 1-phosphate 1,6-phosphomutase | alpha-D-Hexose 1-phosphate <=> alpha-D-Hexose 6-phosphate | cytosol | 5.4.2.2 | 1590_._371_._peg_._3392 or 1590_._371_._peg_._3419 | -
aldehyde dehydrogenase (aminoacetaldehyde, NAD) | H2O + NAD + Aminoacetaldehyde => NADH + Glycine + 2 H+ | cytosol | - | 1590_._371_._peg_._3405 | -
Acetyl-CoA:maltose O-acetyltransferase | Acetyl-CoA + Maltose => CoA + Acetyl-maltose | cytosol | 2.3.1.79 | 1590_._371_._peg_._1576 | -
isotetradecanoyl-lipoteichoic acid synthesis (n=24), unlinked, D-alanine substituted | 24 ATP + 24 D-Alanine + Isotetradecanoyllipoteichoic acid (n=24), linked, unsubstituted => 24 PPi + 24 AMP + 48 H+ + Isotetradecanoyllipoteichoic acid (n=24), linked, D-alanine substituted | cytosol | - | 1590_._371_._peg_._2771 | -
aminopeptidase | H2O + Ala-Leu => L-Alanine + L-Leucine | cytosol | 3.4.13.18 | 1590_._371_._peg_._1221 or 1590_._371_._peg_._2572 | -
Secondary_alcohol:NAD+ oxidoreductase | NAD + Secondary alcohol <=> NADH + H+ + Ketone | cytosol | 1.1.1.1 | 1590_._371_._peg_._1047 or 1590_._371_._peg_._1116 or 1590_._371_._peg_._1274 or 1590_._371_._peg_._2143 or 1590_._371_._peg_._2508 | -
myristoyl-lipoteichoic acid synthesis (n=24), linked, glucose substituted | 24 UDP-glucose + Myristoyllipoteichoic acid (n=24), linked, unsubstituted <=> 24 UDP + Myristoyllipoteichoic acid (n=24), linked, glucose substituted | cytosol | 2.4.1.52 | 1590_._371_._peg_._2961 or 1590_._371_._peg_._2966 or 1590_._371_._peg_._2967 or 1590_._371_._peg_._2968 | -
Protein biosynthesis | => Protein biosynthesis | cytosol | - | (1590_._371_._peg_._1363 or 1590_._371_._peg_._289) and (1590_._371_._peg_._1940 or 1590_._371_._peg_._2438) and (1590_._371_._peg_._2597 or 1590_._371_._peg_._901) and 1590_._371_._peg_._1070 and 1590_._371_._peg_._1371 and 1590_._371_._peg_._1372 and 1590_._371_._peg_._1375 and 1590_._371_._peg_._1376 and 1590_._371_._peg_._1377 and 1590_._371_._peg_._1378 and 1590_._371_._peg_._1379 and 1590_._371_._peg_._1380 and 1590_._371_._peg_._1381 and 1590_._371_._peg_._1382 and 1590_._371_._peg_._1383 and 1590_._371_._peg_._1384 and 1590_._371_._peg_._1385 and 1590_._371_._peg_._1386 and 1590_._371_._peg_._1387 and 1590_._371_._peg_._1388 and 1590_._371_._peg_._1389 and 1590_._371_._peg_._1390 and 1590_._371_._peg_._1391 and 1590_._371_._peg_._1392 and 1590_._371_._peg_._1393 and 1590_._371_._peg_._1394 and 1590_._371_._peg_._1398 and 1590_._371_._peg_._1399 and 1590_._371_._peg_._1401 and 1590_._371_._peg_._1413 and 1590_._371_._peg_._1414 and 1590_._371_._peg_._1894 and 1590_._371_._peg_._1895 and 1590_._371_._peg_._1896 and 1590_._371_._peg_._2049 and 1590_._371_._peg_._2072 and 1590_._371_._peg_._239 and 1590_._371_._peg_._244 and 1590_._371_._peg_._2529 and 1590_._371_._peg_._2533 and 1590_._371_._peg_._2544 and 1590_._371_._peg_._2552 and 1590_._371_._peg_._2573 and 1590_._371_._peg_._2575 and 1590_._371_._peg_._2607 and 1590_._371_._peg_._2608 and 1590_._371_._peg_._2642 and 1590_._371_._peg_._2643 and 1590_._371_._peg_._2645 and 1590_._371_._peg_._2712 and 1590_._371_._peg_._278 and 1590_._371_._peg_._2784 and 1590_._371_._peg_._2785 and 1590_._371_._peg_._2792 and 1590_._371_._peg_._2799 and 1590_._371_._peg_._2800 and 1590_._371_._peg_._2972 and 1590_._371_._peg_._3025 and 1590_._371_._peg_._3075 and 1590_._371_._peg_._315 and 1590_._371_._peg_._334 and 1590_._371_._peg_._3371 and 1590_._371_._peg_._3373 and 1590_._371_._peg_._3375 and 1590_._371_._peg_._486 and 1590_._371_._peg_._487 and 1590_._371_._peg_._554 and 1590_._371_._peg_._771 and 1590_._371_._peg_._779 and 1590_._371_._peg_._895 and 1590_._371_._peg_._896 and 1590_._371_._peg_._906 and 1590_._371_._peg_._907 | -
aldehyde dehydrogenase (glyoxylate, NAD) | H2O + NAD + Glyoxalate <=> NADH + 2 H+ + Oxalate | cytosol | - | 1590_._371_._peg_._3405 | -
CDP-diacylglycerol synthetase (n-C16:1) | CTP + 1,2-dihexadec-9-enoyl-sn-glycerol 3-phosphate <=> PPi + H+ + CDP-1,2-dihexadec-9-enoylglycerol | cytosol | 2.7.7.41 | 1590_._371_._peg_._559 | -
anteisopentadecanoyl-phosphatidate cytidylyltransferase | CTP + 1,2-dianteisopentadecanoyl-sn-glycerol 3-phosphate <=> PPi + H+ + CDP-1,2-dianteisopentadecanoylglycerol | cytosol | 2.7.7.41 | 1590_._371_._peg_._559 | -
palmitoyl-lipoteichoic acid synthesis (n=24), unlinked, D-alanine substituted | 24 ATP + 24 D-Alanine + Palmitoyllipoteichoic acid (n=24), linked, unsubstituted => 24 PPi + 24 AMP + 48 H+ + Palmitoyllipoteichoic acid (n=24), linked, D-alanine substituted | cytosol | - | 1590_._371_._peg_._2771 | -
isohexadecanoyl-lipoteichoic acid synthesis (n=24), unlinked, D-alanine substituted | 24 ATP + 24 D-Alanine + Isohexadecanoyllipoteichoic acid (n=24), linked, unsubstituted => 24 PPi + 24 AMP + 48 H+ + Isohexadecanoyllipoteichoic acid (n=24), linked, D-alanine substituted | cytosol | - | 1590_._371_._peg_._2771 | -
Maltodextrin glucosidase (dextrin) | 5 H2O + Dextrin => 6 D-Glucose | cytosol | - | 1590_._371_._peg_._3198 or 1590_._371_._peg_._3212 or 1590_._371_._peg_._3215 | -
anteisopentadecanoyl-lipoteichoic acid synthesis (n=24), linked, glucose substituted | 24 UDP-glucose + Anteisopentadecanoyllipoteichoic acid (n=24), linked, unsubstituted <=> 24 UDP + Anteisopentadecanoyllipoteichoic acid (n=24), linked, glucose substituted | cytosol | 2.4.1.52 | 1590_._371_._peg_._2961 or 1590_._371_._peg_._2966 or 1590_._371_._peg_._2967 or 1590_._371_._peg_._2968 | -
UDPglucosamine 4-epimerase | UDP-glucosamine <=> UDP-galactosamine | cytosol | 5.1.3.16 | 1590_._371_._peg_._2847 or 1590_._371_._peg_._506 or 1590_._371_._peg_._813 | -
Arbutin 6-phosphate glucohydrolase | H2O + Arbutin-6P <=> D-glucose-6-phosphate + Quinol | cytosol | 3.2.1.86 | 1590_._371_._peg_._1538 or 1590_._371_._peg_._1600 or 1590_._371_._peg_._1601 or 1590_._371_._peg_._1613 or 1590_._371_._peg_._3034 or 1590_._371_._peg_._3116 or 1590_._371_._peg_._328 or 1590_._371_._peg_._3295 or 1590_._371_._peg_._3296 or 1590_._371_._peg_._452 | -
trehalose 6-phosphate:phosphate b-D-glucosyltransferase | Phosphate + Trehalose 6-phosphate <=> D-glucose-6-phosphate + beta-D-Glucose 1-phosphate | cytosol | 2.4.1.216 | 1590_._371_._peg_._3393 | -
6-phospho-beta-glucosidase | H2O + Salicin-6P => D-glucose-6-phosphate + Saligenin | cytosol | - | 1590_._371_._peg_._1538 or 1590_._371_._peg_._1600 or 1590_._371_._peg_._1601 or 1590_._371_._peg_._1613 or 1590_._371_._peg_._3034 or 1590_._371_._peg_._3116 or 1590_._371_._peg_._328 or 1590_._371_._peg_._3295 or 1590_._371_._peg_._3296 or 1590_._371_._peg_._452 | -
citrate oxaloacetate-lyase (forming acetate from the pro-S carboxymethyl group of citrate) | Citrate <=> Acetate + Oxaloacetate | cytosol | 4.1.3.6 | 1590_._371_._peg_._1438 or 1590_._371_._peg_._1439 or 1590_._371_._peg_._1437 | -
ATP:erythritol 4-phosphotransferase | ATP + Phycite <=> ADP + D-Erythritol 4-phosphate | cytosol | 2.7.1.27 | 1590_._371_._peg_._1076 or 1590_._371_._peg_._141 | -
3-Oxooctodecanoyl-ACP:malonyl-[acyl-carrier-protein] C-acyltransferase (decarboxylating) | hexadecanoyl-acp + Malonyl-acyl-carrierprotein- => CO2 + ACP + 3-Oxooctodecanoyl-ACP | cytosol | 2.3.1.0 | (1590_._371_._peg_._2503 or 1590_._371_._peg_._924) and 1590_._371_._peg_._2499 | -
rxn04132 | H2O + 5-Hydroxyisourate => CO2 + H+ + (R)-Allantoin | cytosol | - | - | -
L-Lactate dehydrogenase (menaquinone) | L-Lactate + Menaquinone 8 => Pyruvate + Menaquinol 8 | cytosol | 1.1.2.3 | 1590_._371_._peg_._1093 or 1590_._371_._peg_._1432 or 1590_._371_._peg_._1503 or 1590_._371_._peg_._251 or 1590_._371_._peg_._32 or 1590_._371_._peg_._750 | -
anteisopentadecanoyl-lipoteichoic acid synthesis (n=24), unlinked, D-alanine substituted | 24 ATP + 24 D-Alanine + Anteisopentadecanoyllipoteichoic acid (n=24), linked, unsubstituted => 24 PPi + 24 AMP + 47 H+ + Anteisopentadecanoyllipoteichoic acid (n=24), linked, D-alanine substituted | cytosol | - | 1590_._371_._peg_._2771 | -
Se-Adenosylselenohomocysteine hydrolase | H2O + Se-Adenosylselenohomocysteine <=> Adenosine + Selenohomocysteine | cytosol | 3.3.1.1 | 1590_._371_._peg_._2513 | -
L-Serine hydro-lyase (adding homocysteine) | L-Serine + Selenohomocysteine <=> H2O + Selenocystathionine | cytosol | 4.2.1.22 | 1590_._371_._peg_._1222 | -
ATP:protein-L-histidine N(pi)-phosphotransferase | ATP + Protein histidine <=> ADP + H+ + Protein N-pros-phosphohistidine | cytosol | 2.7.13.1 | 1590_._371_._peg_._1136 or 1590_._371_._peg_._2744 or 1590_._371_._peg_._3231 | -
isotetradecanoyl-lipoteichoic acid synthesis (n=24), linked, glucose substituted | 24 UDP-glucose + Isotetradecanoyllipoteichoic acid (n=24), linked, unsubstituted <=> 24 UDP + Isotetradecanoyllipoteichoic acid (n=24), linked, glucose substituted | cytosol | 2.4.1.52 | 1590_._371_._peg_._2961 or 1590_._371_._peg_._2966 or 1590_._371_._peg_._2967 or 1590_._371_._peg_._2968 | -
CDP-diacylglycerol synthetase (n-C18:1) | CTP + 1,2-dioctadec-11-enoyl-sn-glycerol 3-phosphate <=> PPi + H+ + CDP-1,2-dioctadec-11-enoylglycerol | cytosol | 2.7.7.41 | 1590_._371_._peg_._559 | -
rxn06750 | CMP-N-acetylneuraminate + GM2 <=> CMP + H+ + GD2 | cytosol | 2.4.99.8 | 1590_._371_._peg_._2565 | -
CDP-diacylglycerol synthetase (n-C16:0) | CTP + 1,2-dihexadecanoyl-sn-glycerol 3-phosphate <=> PPi + H+ + CDP-1,2-dihexadecanoylglycerol | cytosol | 2.7.7.41 | 1590_._371_._peg_._559 | -
PPTT | Isopentenyldiphosphate + pendp => PPi + H+ + all-trans-Hexaprenyl diphosphate | cytosol | 2.5.1.-, 2.5.1.33 | (1590_._371_._peg_._1402 or 1590_._371_._peg_._1908) or 1590_._371_._peg_._1403 | -
trans-hexaprenyltranstransferase | Isopentenyldiphosphate + all-trans-Hexaprenyl diphosphate => PPi + H+ + all-trans-Heptaprenyl diphosphate | cytosol | 2.5.1.-, 2.5.1.30 | (1590_._371_._peg_._1402 or 1590_._371_._peg_._1908) and 1590_._371_._peg_._1403 | -
rxn12008 | Isopentenyldiphosphate + all-trans-Heptaprenyl diphosphate => PPi + H+ + Farnesylfarnesylgeraniol | cytosol | 2.5.1.- | - | -
4-methyl-trans-pent-2-enoyl-ACP:NAD+ oxidoreductase (A-specific) | NADH + H+ + 4-methyl-trans-pent-2-enoyl-ACP => NAD + 4-methyl-pentanoyl-ACP | cytosol | 1.3.1.0 | 1590_._371_._peg_._2493 | -
4-methyl-pentanoyl-ACP:malonyl-[acyl-carrier-protein] C-acyltransferase (decarboxylating) | Malonyl-acyl-carrierprotein- + 4-methyl-pentanoyl-ACP => CO2 + ACP + 6-methyl-3-oxo-heptanoyl-ACP | cytosol | 2.3.1.0 | (1590_._371_._peg_._2503 or 1590_._371_._peg_._924) and 1590_._371_._peg_._2499 | -
12-methyl-trans-tridec-2-enoyl-ACP:NAD+ oxidoreductase (A-specific) | NADH + H+ + 12-methyl-trans-tridec-2-enoyl-ACP => NAD + 12-methyl-tridecanoyl-ACP | cytosol | 1.3.1.0 | 1590_._371_._peg_._2493 | -
12-methyl-tridecanoyl-ACP:malonyl-[acyl-carrier-protein] C-acyltransferase (decarboxylating) | Malonyl-acyl-carrierprotein- + 12-methyl-tridecanoyl-ACP => CO2 + ACP + 14-methyl-3-oxo-pentadecanoyl-ACP | cytosol | 2.3.1.0 | (1590_._371_._peg_._2503 or 1590_._371_._peg_._924) and 1590_._371_._peg_._2499 | -
[Protein]-L-serine epimerase | Protein serine <=> [Protein]-D-serine | cytosol | 5.1.1.16 | 1590_._371_._peg_._2720 | -
ADP:D-ribose-5-phosphate adenylyltransferase | ADP + ribose-5-phosphate <=> Phosphate + ADPribose | cytosol | 2.7.7.35 | 1590_._371_._peg_._1505 | -
CMP-N-acetylneuraminate:alpha-N-acetylneuraminyl-2,3-beta-D-galactoside alpha-2,8-N-acetylneuraminyltransferase | CMP-N-acetylneuraminate + alpha-N-Acetylneuraminyl-2,3-beta-D-galactosyl-R <=> CMP + H+ + alpha-N-Acetylneuraminyl-2,8-alpha-N-acetylneuraminyl-2,3-beta-D- galactosyl-R | cytosol | 2.4.99.8 | 1590_._371_._peg_._2565 | -
isohexadecanoyl-lipoteichoic acid synthesis (n=24), linked, glucose substituted | 24 UDP-glucose + Isohexadecanoyllipoteichoic acid (n=24), linked, unsubstituted <=> 24 UDP + Isohexadecanoyllipoteichoic acid (n=24), linked, glucose substituted | cytosol | 2.4.1.52 | 1590_._371_._peg_._2961 or 1590_._371_._peg_._2966 or 1590_._371_._peg_._2967 or 1590_._371_._peg_._2968 | -
Lysolecithin 2,3-acylmutase | 3-Lysolecithin <=> 2-Lysolecithin | cytosol | 5.4.1.1 | 1590_._371_._peg_._127 | -
ADP:alpha-D-aldose-1-phosphate adenylyltransferase | ADP + beta-L-Aldose 1-phosphate <=> Phosphate + H+ + ADP-aldose | cytosol | 2.7.7.36 | 1590_._371_._peg_._3016 | -
isopentadecanoyl-phosphatidate cytidylyltransferase | CTP + 1,2-diisopentadecanoyl-sn-glycerol 3-phosphate <=> PPi + H+ + CDP-1,2-diisopentadecanoylglycerol | cytosol | 2.7.7.41 | 1590_._371_._peg_._559 | -
Dihydrolipoamide:NAD+ oxidoreductase | NAD + Dihydrolipoamide <=> NADH + H+ + Lipoamide | cytosol | 1.8.1.4 | 1590_._371_._peg_._469 | -
2-oxoglutarate:[dihydrolipoyllysine-residue succinyltransferase]-lipoyllysine 2-oxidoreductase (decarboxylating, acceptor-succinylating) | 2-Oxoglutarate + H+ + Lipoamide <=> CO2 + S-Succinyldihydrolipoamide | cytosol | 1.2.4.2 | 1590_._371_._peg_._2895 | -
6-phospho-beta-D-glucosyl-(1->4)-D-glucose 6-phosphoglucohydrolase | H2O + cellobiose 6-phoshate => D-Glucose + D-glucose-6-phosphate | cytosol | 3.2.1.86 | (1590_._371_._peg_._1538 or 1590_._371_._peg_._1600 or 1590_._371_._peg_._1601 or 1590_._371_._peg_._1613 or 1590_._371_._peg_._3034 or 1590_._371_._peg_._3116 or 1590_._371_._peg_._328 or 1590_._371_._peg_._3295 or 1590_._371_._peg_._3296 or 1590_._371_._peg_._452) or (1590_._371_._peg_._1538 or 1590_._371_._peg_._1600 or 1590_._371_._peg_._1601 or 1590_._371_._peg_._1613 or 1590_._371_._peg_._3034 or 1590_._371_._peg_._3116 or 1590_._371_._peg_._328 or 1590_._371_._peg_._3295 or 1590_._371_._peg_._3296 or 1590_._371_._peg_._452) | -
8-methyl-trans-non-2-enoyl-ACP:NAD+ oxidoreductase (A-specific) | NADH + H+ + 8-methyl-trans-non-2-enoyl-ACP => NAD + 8-methyl-nonanoyl-ACP | cytosol | 1.3.1.0 | 1590_._371_._peg_._2493 | -
8-methyl-nonanoyl-ACP:malonyl-[acyl-carrier-protein] C-acyltransferase (decarboxylating) | Malonyl-acyl-carrierprotein- + 8-methyl-nonanoyl-ACP => CO2 + ACP + 10-methyl-3-oxo-undecanoyl-ACP | cytosol | 2.3.1.0 | (1590_._371_._peg_._2503 or 1590_._371_._peg_._924) and 1590_._371_._peg_._2499 | -
Undecaprenyl-diphospho-N-acetylmuramoyl-(N-acetylglucosamine)- | ATP + NH3 + Undecaprenyl-diphospho-N-acetylmuramoyl--N-acetylglucosamine-L-ala-D-glu-meso-2-6-diaminopimeloyl-D-ala-D-ala => ADP + Phosphate + H+ + Undecaprenyl-diphospho-N-acetylmuramoyl-(N-acetylglucosamine)-L-alanyl-D-glutaminyl-meso-2,6-diaminopimeloyl-D-alanyl-D-alanine | cytosol | 6.3.1.2 | 1590_._371_._peg_._2585 | -
adenylate kinase (Inorganic triphosphate) | AMP + Triphosphate <=> ADP + PPi | cytosol | - | 1590_._371_._peg_._1396 | -
rxn04133 | H2O + 5-Hydroxyisourate => CO2 + H+ + Allantoin | cytosol | - | - | -
Acetamide amidohydrolase | H2O + Acetamide => NH3 + Acetate | cytosol | 3.5.1.4 | 1590_._371_._peg_._335 | -
hydrogen peroxide reductase (thioredoxin) | H2O2 + trdrd => 2 H2O + trdox | cytosol | 1.11.1.- | Thioredoxin or Thioredoxin or Thioredoxin | -
trans-Octodec-2-enoyl-ACP:NAD+ oxidoreductase (A-specific) | NADH + H+ + trans-Octodec-2-enoyl-ACP => NAD + Octodecanoyl-ACP | cytosol | 1.3.1.0 | 1590_._371_._peg_._2493 | -
CDP-diacylglycerol synthetase (n-C14:0) | CTP + 1,2-ditetradecanoyl-sn-glycerol 3-phosphate <=> PPi + H+ + CDP-1,2-ditetradecanoylglycerol | cytosol | 2.7.7.41 | 1590_._371_._peg_._559 | -
2-dehydropantoate formaldehyde-lyase (3-methyl-2-oxobutanoate-forming) | 2-Dehydropantoate <=> Formaldehyde + 3-Methyl-2-oxobutanoate | cytosol | 2.1.2.11, 4.1.2.12 | 1590_._371_._peg_._3347 | -
formaldehyde:NAD+ oxidoreductase (mycothiol-formylating) | NAD + Formaldehyde + Mycothiol <=> NADH + H+ + S-Formylmycothiol | cytosol | 1.2.1.-, 1.2.1.66 | 1590_._371_._peg_._617 | -
rxn11584 | H2O + Aryl dialkyl phosphate <=> H+ + Phenol + Dialkyl phosphate | cytosol | 3.1.8.1 | 1590_._371_._peg_._811 | -
CDP-glycerol:poly(glycerophosphate) glycerophosphotransferase | 45 CDPglycerol + N-Acetyl-beta-D-mannosaminyl-1,4-N-acetyl-D- glucosaminyldiphosphoundecaprenol => 45 CMP + 45 H+ + Prenol-45n teichoic acid | cytosol | 2.7.8.12 | - | -
Poly(glycerol-phosphate) alpha-glucosyltransferase | 45 UDP-glucose + Prenol-45n teichoic acid <=> 45 UDP + Prenol-45n teichoic acid-glucose substituted | cytosol | 2.4.1.52 | 1590_._371_._peg_._2961 or 1590_._371_._peg_._2966 or 1590_._371_._peg_._2967 or 1590_._371_._peg_._2968 | -
D-alanine-poly(phosphoribitol) ligase | 45 ATP + 45 D-Alanine + Prenol-45n teichoic acid => 45 PPi + 45 AMP + 90 H+ + Prenol-45n teichoic acid-alanine substituted | cytosol | 6.1.1.13 | 1590_._371_._peg_._2768 and 1590_._371_._peg_._2769 and 1590_._371_._peg_._2771 | -
2-octaprenylphenol hydroxylase | O2 + 2 2-Octaprenylphenol => 2 2-Octaprenyl-6-hydroxyphenol | cytosol | - | - | -
Adenosine 3',5'-bisphosphate 3'-phosphohydrolase | H2O + Adenosine 3-5-bisphosphate => Phosphate + AMP | cytosol | 3.1.3.7 | - | -
Lysophospholipase L1 (2-acylglycerophosphoglycerol, n-C18:0) (periplasm) | H+ + ocdca + Glycerophosphoglycerol => H2O + 1-Acyl-sn-glycero-3-phosphoglycerol octadecanoyl | cytosol | 3.1.1.5 | - | -
Phospholipase A2 (phosphatidylglycerol, n-C18:0) (periplasm) | H+ + ocdca + 1-Acyl-sn-glycero-3-phosphoglycerol octadecanoyl => H2O + Phosphatidylglycerol dioctadecanoyl | cytosol | 3.1.1.4 | - | -
stearoyl-cardiolipin synthase | 2 Phosphatidylglycerol dioctadecanoyl => Glycerol + Stearoylcardiolipin (B. subtilis) | cytosol | - | - | -
2-octaprenyl-6-methoxyphenol hydroxylase | O2 + 2-Octaprenyl-6-methoxyphenol => H2O + 2-Octaprenyl-6-methoxy-1,4-benzoquinone | cytosol | - | - | -
Lysophospholipase L2 (2-acylglycerophosphoethanolamine, n-C18:0) | H+ + Glycerophosphoethanolamine + ocdca => H2O + 2-Acyl-sn-glycero-3-phosphoethanolamine (n-C18:0) | cytosol | 3.1.1.5 | - | -
Phospholipase A1 (phosphatidylethanolamine, n-C18:0) (periplasm) | H+ + ocdca + 2-Acyl-sn-glycero-3-phosphoethanolamine (n-C18:0) => H2O + phosphatidylethanolamine dioctadecanoyl | cytosol | 3.1.1.32 | - | -
TECA4S | H2O + 30 UDP-glucose + 30 UDP-N-acetyl-D-galactosamine => 30 UDP + 30 H+ + 30 UMP + tcam | cytosol | - | - | -
Methyltransferase | S-Adenosyl-L-methionine + Tetrahydropteroyltri-L-glutamate => S-Adenosyl-homocysteine + H+ + 5-Methyltetrahydropteroyltri-L-glutamate | cytosol | 2.1.1.- | 1590_._371_._peg_._2334 or 1590_._371_._peg_._3013 | -
S-Adenosyl-L-methionine:unsaturated-phospholipid methyltransferase (methenylating) | S-Adenosyl-L-methionine + Phospholipid olefinic fatty acid <=> S-Adenosyl-homocysteine + H+ + Phospholipid methylene fatty acid | cytosol | 2.1.1.16 | 1590_._371_._peg_._1779 | -
S-adenosylmethione:2-demthylmenaquinone methyltransferase (menaquinone 7) | S-Adenosyl-homocysteine + H+ + Menaquinone 7 => S-Adenosyl-L-methionine + 2dmmq7 | cytosol | - | - | -
1,4-dihydroxy-2-naphthoate octaprenyltransferase | NADH + CO2 + PPi + H+ + 2dmmq7 => NAD + 1-4-Dihydroxy-2-naphthoate + all-trans-Heptaprenyl diphosphate | cytosol | - | - | -
ADP:alpha-D-aldose-1-phosphate adenylyltransferase | ADP + Glucose-1-phosphate <=> Phosphate + ADPglucose | cytosol | 2.7.7.36 | 1590_._371_._peg_._3016 | -
glycogen synthase (ADPGlc) | ADPglucose + glycogen(n-1) <=> ADP + Glycogen | cytosol | 2.4.1.21 | 1590_._371_._peg_._1174 or 1590_._371_._peg_._3386 | -
1,4-alpha-glucan-branching enzyme | Phosphate + Glycogen <=> Glucose-1-phosphate + glycogen(n-1) | cytosol | - | 1590_._371_._peg_._1175 or 1590_._371_._peg_._3387 | -
biotin-carboxyl-carrier-protein:carbon-dioxide ligase (ADP-forming) | ATP + H2CO3 + Holo-[carboxylase] <=> ADP + Phosphate + H+ + Carboxybiotin-carboxyl-carrier protein | cytosol | 6.3.4.14 | (1590_._371_._peg_._1108 or 1590_._371_._peg_._158) and (1590_._371_._peg_._2496 or 1590_._371_._peg_._25 or 1590_._371_._peg_._922) | -
Acetyl-CoA:carbon-dioxide ligase (ADP-forming) | Acetyl-CoA + Carboxybiotin-carboxyl-carrier protein => Malonyl-CoA + Holo-[carboxylase] | cytosol | 6.4.1.2 | (1590_._371_._peg_._2494 or 1590_._371_._peg_._920) and (1590_._371_._peg_._2495 or 1590_._371_._peg_._921) | -